Gut microbiome atlas model msp_1009: Butanoate metabolism
Organism: Senegalimassilia anaerobia (metagenomic species pangenome msp_1009)
4 reactions.
The model file names no subsystems; reactions are grouped by the subsystem or pathway that their identifiers have in BiGG, VMH, KEGG or MetaCyc, so a group may be only a fragment of its pathway.

1. (S,S)-Butane-2,3-diol:NAD+ oxidoreductase, EC 1.1.1.76
   NADH + H+ + ACTN -> NAD + (S,S)-2,3-Butanediol  (cytosol)

2. rxn02768, EC 4.2.1.-
   H2O + Glutaconyl-1-CoA <-> 2-Hydroxyglutaryl-CoA  (cytosol)

3. (E)-Glutaconate CoA-transferase, EC 2.8.3.12
   Acetyl-CoA + 2-Hydroxyglutarate <-> Acetate + 2-Hydroxyglutaryl-CoA  (cytosol)

4. 3-Butyn-1-al:NAD+ oxidoreductase, EC 1.2.1.3
   H2O + NAD + 3-Butyn-1-al -> NADH + 2 H+ + 3-Butynoate  (cytosol)